P3_H5 (Mvgnu/glyclact): Nucleotide Salvage Pathway
Organism: an organism or community that the file does not name
145 reactions and 121 genes.
The model file names no subsystems; reactions are grouped by the subsystem or pathway that their identifiers have in BiGG, VMH, KEGG or MetaCyc, so a group may be only a fragment of its pathway.

1. 2',3'-cyclic-nucleotide phosphodiesterase (UMP) (periplasm) (23PDE2pp), EC 3.1.4.16
   2',3'-Cyclic UMP + H2O -> 3 UMP + H+  (periplasm)
   Genes: GLKHGKOO_03983
   Rhea 27878, 27879; KEGG R03538; MetaNetX MNXR94723

2. 3'-nucleotidase (UMP) (periplasm) (3NTD2pp), EC 3.1.3.6
   3 UMP + H2O -> Phosphate + Uridine  (periplasm)
   Genes: GLKHGKOO_02131 or GLKHGKOO_03983
   Rhea 27890, 27891; KEGG R01877; MetaNetX MNXR94932

3. 2',3'-cyclic-nucleotide phosphodiesterase (CMP) (periplasm) (23PDE4pp), EC 3.1.4.16
   2',3'-Cyclic CMP + H2O -> 3 CMP + H+  (periplasm)
   Genes: GLKHGKOO_03983
   Rhea 27882, 27883; KEGG R03929; MetaNetX MNXR94724

4. 3'-nucleotidase (CMP) (periplasm) (3NTD4pp), EC 3.1.3.6
   3 CMP + H2O -> Cytidine + Phosphate  (periplasm)
   Genes: GLKHGKOO_00534 or GLKHGKOO_02131 or GLKHGKOO_03983
   Rhea 27894, 27895; KEGG R02370; MetaNetX MNXR94934

5. 2',3'-cyclic-nucleotide phosphodiesterase (AMP) (periplasm) (23PDE7pp), EC 3.1.4.16
   2',3'-Cyclic AMP + H2O -> 3 AMP + H+  (periplasm)
   Genes: GLKHGKOO_03983
   Rhea 27886, 27887; KEGG R03537; MetaNetX MNXR94722

6. 3'-nucleotidase (AMP) (periplasm) (3NTD7pp), EC 3.1.3.6
   3 AMP + H2O -> Adenosine + Phosphate  (periplasm)
   Genes: GLKHGKOO_00534 or GLKHGKOO_02131 or GLKHGKOO_03983
   Rhea 27898, 27899; KEGG R01562; MetaNetX MNXR94935

7. 2',3'-cyclic-nucleotide phosphodiesterase (GMP) (periplasm) (23PDE9pp), EC 3.1.4.16
   2',3'-Cyclic GMP + H2O -> Guanosine 3 phosphate + H+  (periplasm)
   Genes: GLKHGKOO_03983
   Rhea 27858, 27859; KEGG R05135; MetaNetX MNXR94725

8. 3'-nucleotidase (GMP) (periplasm) (3NTD9pp), EC 3.1.3.6
   Guanosine 3 phosphate + H2O -> Guanosine + Phosphate  (periplasm)
   Genes: GLKHGKOO_02131 or GLKHGKOO_03983
   Rhea 27862, 27863; KEGG R02148; MetaNetX MNXR94936

9. Adenylate kinase (ADK1), EC 2.7.4.3
   AMP + ATP <-> 2 ADP  (cytosol)
   Genes: GLKHGKOO_02247
   Rhea 12973, 12974; KEGG R00127; MetaNetX MNXR95450

10. Adentylate kinase (GTP) (ADK3), EC 2.7.4.10, 2.7.4.4
   AMP + GTP <-> ADP + GDP  (cytosol)
   Genes: GLKHGKOO_02247
   Rhea 29863, 29864; MetaNetX MNXR95452

11. Adenylate cyclase (ADNCYC), EC 4.6.1.1
   ATP -> CAMP + Diphosphate  (cytosol)
   Genes: GLKHGKOO_00250 or GLKHGKOO_00604 or GLKHGKOO_03880 or GLKHGKOO_04015
   Rhea 15389, 15390; KEGG R00089; MetaNetX MNXR95444

12. 3',5'-cyclic-nucleotide phosphodiesterase (PDE1), EC 3.1.4.17, 3.1.4.53
   CAMP + H2O -> AMP + H+  (cytosol)
   Genes: GLKHGKOO_00263 or GLKHGKOO_02089 or GLKHGKOO_04050
   Rhea 25277, 25278; KEGG R00191; MetaNetX MNXR95886

13. ADPribose diphosphatase (ADPRDP), EC 3.6.1.13
   ADPribose + H2O -> AMP + 2 H+ + Alpha-D-Ribose 5-phosphate  (cytosol)
   Genes: GLKHGKOO_00261 or GLKHGKOO_03174
   MetaNetX MNXR95480

14. AMP nucleosidase (AMPN), EC 3.2.2.4
   AMP + H2O -> Adenine + Alpha-D-Ribose 5-phosphate  (cytosol)
   Genes: GLKHGKOO_01430
   MetaNetX MNXR95827

15. Adenine deaminase (ADD), EC 3.5.4.2
   Adenine + H2O + H+ -> Hypoxanthine + Ammonium  (cytosol)
   Genes: GLKHGKOO_02153
   Rhea 23688, 23689; KEGG R01244; MetaNetX MNXR95443

16. Hypoxanthine phosphoribosyltransferase (Hypoxanthine) (HXPRT), EC 2.4.2.8
   Hypoxanthine + 5-Phospho-alpha-D-ribose 1-diphosphate -> IMP + Diphosphate  (cytosol)
   Genes: GLKHGKOO_02058 or GLKHGKOO_02505
   Rhea 17973, 17974; KEGG R01132; MetaNetX MNXR100752

17. 5'-nucleotidase (IMP) (NTD11), EC 3.1.3.5, 3.1.3.99
   H2O + IMP -> Inosine + Phosphate  (cytosol)
   Genes: GLKHGKOO_00534 or GLKHGKOO_03172
   Rhea 27718, 27719; KEGG R01126; MetaNetX MNXR102030

18. Insosine kinase (INSK), EC 2.7.1.73
   ATP + Inosine -> ADP + H+ + IMP  (cytosol)
   Genes: GLKHGKOO_02249
   Rhea 21140, 21141; KEGG R01131; MetaNetX MNXR100845

19. Purine-nucleoside phosphorylase (Inosine) (PUNP5), EC 2.4.2.1, 2.4.2.15
   Inosine + Phosphate <-> Hypoxanthine + Alpha-D-Ribose 1-phosphate  (cytosol)
   Genes: GLKHGKOO_02642 or GLKHGKOO_02684
   Rhea 27646, 27647; KEGG R01863; MetaNetX MNXR103347

20. Purine-nucleoside phosphorylase (Deoxyinosine) (PUNP6), EC 2.4.2.1, 2.4.2.4
   Deoxyinosine + Phosphate <-> 2-Deoxy-D-ribose 1-phosphate + Hypoxanthine  (cytosol)
   Genes: GLKHGKOO_02642 or GLKHGKOO_02684
   Rhea 27750, 27751; KEGG R02748; MetaNetX MNXR103348

21. Deoxyuridine phosphorylase (DURIPP), EC 2.4.2.1, 2.4.2.2, 2.4.2.3, 2.4.2.4
   Deoxyuridine + Phosphate <-> 2-Deoxy-D-ribose 1-phosphate + Uracil  (cytosol)
   Genes: GLKHGKOO_02642 or GLKHGKOO_02644
   Rhea 22824, 22825; KEGG R02484; MetaNetX MNXR97818

22. Purine-nucleoside phosphorylase (Deoxyadenosine) (PUNP2), EC 2.4.2.1
   Deoxyadenosine + Phosphate <-> 2-Deoxy-D-ribose 1-phosphate + Adenine  (cytosol)
   Genes: GLKHGKOO_02642
   Rhea 27742, 27743; KEGG R02557; MetaNetX MNXR103344

23. Purine-nucleoside phosphorylase (Deoxyguanosine) (PUNP4), EC 2.4.2.1, 2.4.2.4
   Deoxyguanosine + Phosphate <-> 2-Deoxy-D-ribose 1-phosphate + Guanine  (cytosol)
   Genes: GLKHGKOO_02642 or GLKHGKOO_02684
   Rhea 27738, 27739; KEGG R01969; MetaNetX MNXR103346

24. Thymidine phosphorylase (TMDPP), EC 2.4.2.2, 2.4.2.4
   Phosphate + Thymidine <-> 2-Deoxy-D-ribose 1-phosphate + Thymine  (cytosol)
   Genes: GLKHGKOO_02644
   Rhea 16037, 16038; KEGG R01570; MetaNetX MNXR104887

25. Guanine phosphoribosyltransferase (GUAPRT), EC 2.4.2.22, 2.4.2.7, 2.4.2.8
   Guanine + 5-Phospho-alpha-D-ribose 1-diphosphate -> GMP + Diphosphate  (cytosol)
   Genes: GLKHGKOO_02058 or GLKHGKOO_02505
   Rhea 25424, 25425; KEGG R01229; MetaNetX MNXR100409

26. Guanylate kinase (GMP:ATP) (GK1), EC 2.7.4.8
   ATP + GMP <-> ADP + GDP  (cytosol)
   Genes: GLKHGKOO_02911
   Rhea 20780, 20781; KEGG R00332; MetaNetX MNXR100144

27. 5'-nucleotidase (GMP) (NTD9), EC 3.1.3.5
   GMP + H2O -> Guanosine + Phosphate  (cytosol)
   Genes: GLKHGKOO_00534 or GLKHGKOO_03172 or GLKHGKOO_03927
   Rhea 27714, 27715; KEGG R01227; MetaNetX MNXR100381

28. Guanosine kinase (GSNK), EC 2.7.1.73
   ATP + Guanosine -> ADP + GMP + H+  (cytosol)
   Genes: GLKHGKOO_02249
   Rhea 27710, 27711; KEGG R01228; MetaNetX MNXR100432

29. Purine-nucleoside phosphorylase (Guanosine) (PUNP3), EC 2.4.2.1, 2.4.2.15
   Guanosine + Phosphate <-> Guanine + Alpha-D-Ribose 1-phosphate  (cytosol)
   Genes: GLKHGKOO_02642 or GLKHGKOO_02684
   Rhea 13233, 13234; KEGG R02147; MetaNetX MNXR103345

30. Purine-nucleoside phosphorylase (Adenosine) (PUNP1), EC 2.4.2.1
   Adenosine + Phosphate <-> Adenine + Alpha-D-Ribose 1-phosphate  (cytosol)
   Genes: GLKHGKOO_00729 or GLKHGKOO_02642
   Rhea 27642, 27643; KEGG R01561; MetaNetX MNXR103343

31. Adenine phosphoribosyltransferase (ADPT), EC 2.4.2.7, 2.4.2.8
   Adenine + 5-Phospho-alpha-D-ribose 1-diphosphate -> AMP + Diphosphate  (cytosol)
   Genes: GLKHGKOO_02241
   Rhea 16609, 16610; KEGG R00190; MetaNetX MNXR95482

32. Purine-nucleoside phosphorylase (Xanthosine) (PUNP7), EC 2.4.2.-, 2.4.2.1
   Phosphate + Xanthosine <-> Alpha-D-Ribose 1-phosphate + Xanthine  (cytosol)
   Genes: GLKHGKOO_02684
   Rhea 27638, 27639; KEGG R02297; MetaNetX MNXR103349

33. Pyrimidine-nucleoside phosphorylase (uracil) (PYNP2r), EC 2.4.2.2, 2.4.2.3
   Phosphate + Uridine <-> Alpha-D-Ribose 1-phosphate + Uracil  (cytosol)
   Genes: GLKHGKOO_03906
   Rhea 24388, 24389; KEGG R01876; MetaNetX MNXR103377

34. Dihydrouracil dehydrogenase (NAD) (DURADx), EC 1.3.1.1
   5,6-dihydrouracil + Nicotinamide adenine dinucleotide <-> H+ + Nicotinamide adenine dinucleotide - reduced + Uracil  (cytosol)
   Rhea 20189, 20190; KEGG R00977; MetaNetX MNXR97816

35. Pyrimidine oxygenase (PYROX)
   H+ + Nicotinamide adenine dinucleotide - reduced + O2 + Uracil -> Nicotinamide adenine dinucleotide + Ureidoacrylate peracid  (cytosol)
   Genes: GLKHGKOO_00867 or (GLKHGKOO_00862 and GLKHGKOO_00867)
   MetaNetX MNXR103383

36. Peroxyureidoacrylate hydrolase (URACPAH), EC 3.5.1.110
   H2O + Ureidoacrylate peracid -> Carbamate + H+ + Peroxyaminoacrylate  (cytosol)
   Genes: GLKHGKOO_00863
   Rhea 31591, 31592; KEGG R09947; MetaNetX MNXR105143

37. Carbamate deaminase (CBMD), EC 3.5.1.110, 4.2.1.104
   Carbamate + 2 H+ -> CO2 + Ammonium  (cytosol)
   Genes: none (spontaneous)
   Rhea 15649, 15650; KEGG R07316; MetaNetX MNXR96481

38. Peroxyaminoacrylate reductase (POAACR)
   Nicotinamide adenine dinucleotide - reduced + Peroxyaminoacrylate -> 3-Aminoacrylate + H2O + Nicotinamide adenine dinucleotide  (cytosol)
   Genes: GLKHGKOO_00864
   MetaNetX MNXR103056

39. 3-aminoacrylate hydrolase (3AMACHYD), EC 3.5.1.-
   3-Aminoacrylate + H2O + H+ -> Malonate semialdehyde + Ammonium  (cytosol)
   Genes: GLKHGKOO_00865
   Rhea 34947, 34948; KEGG R09983; MetaNetX MNXR94854

40. Uracil phosphoribosyltransferase (UPPRT), EC 2.4.2.9
   5-Phospho-alpha-D-ribose 1-diphosphate + Uracil -> Diphosphate + UMP  (cytosol)
   Genes: GLKHGKOO_03500
   Rhea 13017, 13018; KEGG R00966; MetaNetX MNXR105142

41. 5'-nucleotidase (UMP) (NTD2), EC 3.1.3.5
   H2O + UMP -> Phosphate + Uridine  (cytosol)
   Genes: GLKHGKOO_00534 or GLKHGKOO_02653 or GLKHGKOO_03927
   Rhea 29359, 29360; KEGG R00963; MetaNetX MNXR102032

42. Uridine kinase  ATPUridine (URIK1), EC 2.7.1.213, 2.7.1.48
   ATP + Uridine -> ADP + H+ + UMP  (cytosol)
   Genes: GLKHGKOO_01366
   Rhea 16825, 16826; KEGG R00964; MetaNetX MNXR105162

43. UMP kinase (UMPK), EC 2.7.4.14, 2.7.4.22, 2.7.4.4
   ATP + UMP <-> ADP + UDP  (cytosol)
   Genes: GLKHGKOO_00937 or GLKHGKOO_02467
   Rhea 24400, 24401; KEGG R00158; MetaNetX MNXR105118

44. Uridine kinase (GTP:Uridine) (URIK2), EC 2.7.1.48
   GTP + Uridine -> GDP + H+ + UMP  (cytosol)
   Genes: GLKHGKOO_01366
   Rhea 27650, 27651; KEGG R00968; MetaNetX MNXR105163

45. Xanthine phosphoribosyltransferase (XPPT), EC 2.4.2.22, 2.4.2.8
   5-Phospho-alpha-D-ribose 1-diphosphate + Xanthine -> Diphosphate + Xanthosine 5'-phosphate  (cytosol)
   Genes: GLKHGKOO_02058
   Rhea 10800, 10801; KEGG R02142; MetaNetX MNXR105243

46. 5'-nucleotidase (XMP) (NTD10), EC 3.1.3.5
   H2O + Xanthosine 5'-phosphate -> Phosphate + Xanthosine  (cytosol)
   Genes: GLKHGKOO_00534
   Rhea 28530, 28531; KEGG R02719; MetaNetX MNXR102029

47. Ap4A synthetase (AP4AS), EC 2.7.7
   2 ATP + H+ -> P1,P4-Bis(5'-adenosyl) tetraphosphate + Diphosphate  (cytosol)
   Genes: GLKHGKOO_00422
   Rhea 34935, 34936; MetaNetX MNXR95858

48. Ap4A hydrolase (AP4AH), EC 3.6.1.41
   P1,P4-Bis(5'-adenosyl) tetraphosphate + H2O -> 2 ADP + 2 H+  (cytosol)
   Genes: GLKHGKOO_02584 or GLKHGKOO_03246
   Rhea 24252, 24253; KEGG R00125; MetaNetX MNXR95856

49. ATP amine hydrolysis (spontaneous) (ATPHs), EC 3.5.4.17, 3.5.4.18
   ATP + H2O + H+ -> ITP + Ammonium  (cytosol)
   Genes: none (spontaneous)
   Rhea 13037, 13038; KEGG R00088; MetaNetX MNXR96130

50. Adentylate kinase (ITP) (ADK4)
   AMP + ITP <-> ADP + IDP  (cytosol)
   Genes: GLKHGKOO_02247
   Rhea 29867, 29868; MetaNetX MNXR95453

51. Nucleoside-triphosphatase (ITP) (NTP10), EC 3.6.1.5
   H2O + ITP -> H+ + IDP + Phosphate  (cytosol)
   Genes: GLKHGKOO_02631 or GLKHGKOO_04193
   Rhea 28330, 28331; KEGG R00719; MetaNetX MNXR100892

52. Nucleoside triphosphate pyrophosphorylase (itp) (NTPP9), EC 3.6.1.-, 3.6.1.8, 3.6.1.9
   H2O + ITP -> H+ + IMP + Diphosphate  (cytosol)
   Genes: GLKHGKOO_00372
   Rhea 29399, 29400; KEGG R00720; MetaNetX MNXR102056

53. Cytosine deaminase (CSND), EC 3.5.4.1
   Cytosine + H2O + H+ -> Ammonium + Uracil  (cytosol)
   Genes: GLKHGKOO_03192 or GLKHGKOO_03440 or GLKHGKOO_03689
   Rhea 20605, 20606; KEGG R00974; MetaNetX MNXR96927

54. Cytidylate kinase (CMP) (CYTK1), EC 2.7.4.14, 2.7.4.25
   ATP + CMP <-> ADP + CDP  (cytosol)
   Genes: GLKHGKOO_00937
   Rhea 11600, 11601; KEGG R00512; MetaNetX MNXR97047

55. CDP phosphohydrolase (CDPPH), EC 3.6.1.5, 3.6.1.6
   CDP + H2O -> CMP + H+ + Phosphate  (cytosol)
   Genes: GLKHGKOO_02881
   KEGG R00514; MetaNetX MNXR96559

56. Nucleoside-diphosphate kinase (ATP:CDP) (NDPK3), EC 2.7.4.6
   ATP + CDP <-> ADP + CTP  (cytosol)
   Genes: GLKHGKOO_02247 or GLKHGKOO_03478
   Rhea 25237, 25238; KEGG R00570; MetaNetX MNXR101936

57. Nucleoside-triphosphatase (CTP) (NTP5), EC 3.6.1.15, 3.6.1.5
   CTP + H2O -> CDP + H+ + Phosphate  (cytosol)
   Genes: GLKHGKOO_02906 or GLKHGKOO_04193
   Rhea 29387, 29388; KEGG R00569; MetaNetX MNXR102045

58. Pyruvate kinase(4) (PYK4), EC 2.7.1.40
   CDP + H+ + Phosphoenolpyruvate -> CTP + Pyruvate  (cytosol)
   Genes: GLKHGKOO_03229
   KEGG R00572; MetaNetX MNXR103373

59. Nucleoside triphosphate pyrophosphorylase (ctp) (NTPP4), EC 3.6.1.65, 3.6.1.8, 3.6.1.9
   CTP + H2O -> CMP + H+ + Diphosphate  (cytosol)
   Genes: GLKHGKOO_00511 or GLKHGKOO_00702
   Rhea 27762, 27763; KEGG R00515; MetaNetX MNXR102053

60. Ribonucleoside triphosphate reductase  CTP (RNTR3), EC 1.17.4.2
   CTP + Reduced thioredoxin -> DCTP + H2O + Oxidized thioredoxin  (cytosol)
   Genes: GLKHGKOO_03675
   KEGG R02022; MetaNetX MNXR104076

61. DCTP deaminase (DCTPD), EC 3.5.4.13
   DCTP + H2O + H+ -> DUTP + Ammonium  (cytosol)
   Genes: GLKHGKOO_01367
   Rhea 22680, 22681; KEGG R02325; MetaNetX MNXR97201

62. DUTP diphosphatase (DUTPDP), EC 3.6.1.-, 3.6.1.23, 3.6.1.9
   DUTP + H2O -> DUMP + H+ + Diphosphate  (cytosol)
   Genes: GLKHGKOO_02903 or GLKHGKOO_03704
   Rhea 10248, 10249; KEGG R02100; MetaNetX MNXR97822

63. 5'-nucleotidase (dUMP) (NTD1), EC 3.1.3.5, 3.1.3.89
   DUMP + H2O -> Deoxyuridine + Phosphate  (cytosol)
   Genes: GLKHGKOO_00534 or GLKHGKOO_01194 or GLKHGKOO_02653
   Rhea 29355, 29356; KEGG R02102; MetaNetX MNXR102028

64. Deoxyuridine kinase (ATP:Deoxyuridine) (DURIK1), EC 2.7.1.145, 2.7.1.21
   ATP + Deoxyuridine -> ADP + DUMP + H+  (cytosol)
   Genes: GLKHGKOO_03395
   Rhea 28206, 28207; KEGG R02099; MetaNetX MNXR97817

65. Thymidylate synthase (TMDS), EC 2.1.1.45
   DUMP + 5,10-Methylenetetrahydrofolate -> 7,8-Dihydrofolate + DTMP  (cytosol)
   Genes: GLKHGKOO_00469
   Rhea 12104, 12105; KEGG R02101; MetaNetX MNXR104889

66. DTMP kinase (DTMPK), EC 2.7.4.12, 2.7.4.13, 2.7.4.9
   ATP + DTMP <-> ADP + DTDP  (cytosol)
   Genes: GLKHGKOO_00781
   Rhea 13517, 13518; KEGG R02094; MetaNetX MNXR97804

67. Nucleoside-diphosphate kinase (ATP:dTDP) (NDPK4), EC 2.7.4.6
   ATP + DTDP <-> ADP + DTTP  (cytosol)
   Genes: GLKHGKOO_02247 or GLKHGKOO_03478
   Rhea 27682, 27683; KEGG R02093; MetaNetX MNXR101937

68. Nucleoside triphosphate pyrophosphorylase (dttp) (NTPP7), EC 3.6.1.19, 3.6.1.9
   DTTP + H2O -> DTMP + H+ + Diphosphate  (cytosol)
   Genes: GLKHGKOO_00028 or GLKHGKOO_00511 or GLKHGKOO_03704
   Rhea 28534, 28535; KEGG R11323; MetaNetX MNXR97809

69. 5'-nucleotidase (dTMP) (NTD5), EC 3.1.3.35, 3.1.3.5, 3.1.3.89
   DTMP + H2O -> Phosphate + Thymidine  (cytosol)
   Genes: GLKHGKOO_00534 or GLKHGKOO_01194 or GLKHGKOO_02653
   Rhea 11080, 11081; KEGG R01569; MetaNetX MNXR102035

70. Thymidine kinase (ATP:thymidine) (TMDK1), EC 2.7.1.145, 2.7.1.21
   ATP + Thymidine -> ADP + DTMP + H+  (cytosol)
   Genes: GLKHGKOO_03395
   Rhea 19129, 19130; KEGG R01567; MetaNetX MNXR104885

71. RE2954 (PYK6)
   DTDP + H+ + Phosphoenolpyruvate -> DTTP + Pyruvate  (cytosol)
   Genes: GLKHGKOO_03229

72. Uridylate kinase (dUMP) (URIDK2r), EC 2.7.4.13, 2.7.4.4, 2.7.4.9
   ATP + DUMP <-> ADP + DUDP  (cytosol)
   Genes: GLKHGKOO_02467
   Rhea 30655, 30656; KEGG R02098; MetaNetX MNXR105160

73. Nucleoside-diphosphate kinase (ATP:dUDP) (NDPK6), EC 2.7.4.6
   ATP + DUDP <-> ADP + DUTP  (cytosol)
   Genes: GLKHGKOO_02247 or GLKHGKOO_03478
   Rhea 28582, 28583; KEGG R02331; MetaNetX MNXR101938

74. Nucleoside-diphosphate kinase (ATP:dCDP) (NDPK7), EC 2.7.4.6
   ATP + DCDP <-> ADP + DCTP  (cytosol)
   Genes: GLKHGKOO_02247 or GLKHGKOO_03478
   Rhea 27678, 27679; KEGG R02326; MetaNetX MNXR101939

75. Nucleoside triphosphate pyrophosphorylase (dctp) (NTPP3), EC 3.6.1.12, 3.6.1.65, 3.6.1.9
   DCTP + H2O -> DCMP + H+ + Diphosphate  (cytosol)
   Genes: GLKHGKOO_00511 or GLKHGKOO_00702 or GLKHGKOO_03704
   Rhea 22636, 22637; KEGG R01668; MetaNetX MNXR97203

76. Cytidylate kinase (dCMP) (CYTK2), EC 2.7.4.13, 2.7.4.14, 2.7.4.25
   ATP + DCMP <-> ADP + DCDP  (cytosol)
   Genes: GLKHGKOO_00937
   Rhea 25094, 25095; KEGG R01665; MetaNetX MNXR97053

77. 5'-nucleotidase (dCMP) (NTD3), EC 3.1.3.5, 3.1.3.89
   DCMP + H2O -> Deoxycytidine + Phosphate  (cytosol)
   Genes: GLKHGKOO_00534 or GLKHGKOO_01194
   Rhea 29363, 29364; KEGG R01664; MetaNetX MNXR102033

78. Deoxycytidine deaminase (DCYTD), EC 3.5.4.5
   Deoxycytidine + H2O + H+ -> Deoxyuridine + Ammonium  (cytosol)
   Genes: GLKHGKOO_01288
   Rhea 13433, 13434; KEGG R02485; MetaNetX MNXR97207

79. Ribonucleoside-triphosphate reductase (CTP) (flavodoxin) (RNTR3c)
   CTP + Flavodoxin (reduced) - obsolete -> DCTP + Flavodoxin (oxidized) - obsolete + H2O  (cytosol)
   Genes: GLKHGKOO_02754 or (GLKHGKOO_00417 and GLKHGKOO_02754) or (GLKHGKOO_02754 and GLKHGKOO_03936) or (GLKHGKOO_00417 and GLKHGKOO_02754 and GLKHGKOO_02755 and GLKHGKOO_03594) or (GLKHGKOO_02754 and GLKHGKOO_02755 and GLKHGKOO_03594 and GLKHGKOO_03936)
   MetaNetX MNXR104077

80. Ribonucleoside-diphosphate reductase (CDP) (RNDR3), EC 1.17.4.1
   CDP + Reduced thioredoxin -> DCDP + H2O + Oxidized thioredoxin  (cytosol)
   Genes: GLKHGKOO_02263 or GLKHGKOO_03675 or GLKHGKOO_03858 or GLKHGKOO_03985 or (GLKHGKOO_01228 and GLKHGKOO_01229) or (GLKHGKOO_03673 and GLKHGKOO_03674) or (GLKHGKOO_01228 and GLKHGKOO_01229 and GLKHGKOO_03416) or (GLKHGKOO_01228 and GLKHGKOO_01229 and GLKHGKOO_03858)
   KEGG R02024; MetaNetX MNXR104064

81. Ribonucleoside-diphosphate reductase (CDP) (glutaredoxin) (RNDR3b)
   CDP + Glutaredoxin (reduced) -> DCDP + Glutaredoxin (oxidized) + H2O  (cytosol)
   Genes: GLKHGKOO_03673 or (GLKHGKOO_00996 and GLKHGKOO_03673) or (GLKHGKOO_01581 and GLKHGKOO_03673) or (GLKHGKOO_02877 and GLKHGKOO_03673) or (GLKHGKOO_03673 and GLKHGKOO_03674) or (GLKHGKOO_00996 and GLKHGKOO_03673 and GLKHGKOO_03674) or (GLKHGKOO_01581 and GLKHGKOO_03673 and GLKHGKOO_03674) or (GLKHGKOO_02877 and GLKHGKOO_03673 and GLKHGKOO_03674)
   MetaNetX MNXR104065

82. Diguanylate cyclase (DGUNC)
   2 GTP -> Cyclic diguanosine monophosphate + 2 Diphosphate  (cytosol)
   Genes: GLKHGKOO_00071 or GLKHGKOO_00192 or GLKHGKOO_00193 or GLKHGKOO_00733 or GLKHGKOO_00878 or GLKHGKOO_01461 or GLKHGKOO_01594 or GLKHGKOO_01661 or GLKHGKOO_01813 or GLKHGKOO_01959 or GLKHGKOO_02092 or GLKHGKOO_02133 or GLKHGKOO_02222 or GLKHGKOO_02624 or GLKHGKOO_02661 or GLKHGKOO_03167 or GLKHGKOO_04050 or GLKHGKOO_04051 or GLKHGKOO_04152
   MetaNetX MNXR97353

83. GTP amine hydrolysis (spontaneous) (GTPHs)
   GTP + H2O + H+ -> Ammonium + XTP  (cytosol)
   Genes: none (spontaneous)
   MetaNetX MNXR100459

84. Nucleoside triphosphate pyrophosphorylase (xtp) (NTPP11), EC 3.6.1.-, 3.6.1.66
   H2O + XTP -> H+ + Diphosphate + Xanthosine 5'-phosphate  (cytosol)
   Genes: GLKHGKOO_00372
   Rhea 28610, 28611; KEGG R02720; MetaNetX MNXR102051

85. Guanylate cyclase (GUACYC), EC 4.6.1.1, 4.6.1.2
   GTP -> 3',5'-Cyclic GMP + Diphosphate  (cytosol)
   Genes: GLKHGKOO_00011 or GLKHGKOO_00024 or GLKHGKOO_00301 or GLKHGKOO_01956 or GLKHGKOO_03746 or GLKHGKOO_04015
   Rhea 13665, 13666; KEGG R00434; MetaNetX MNXR100463

86. 3',5'-cyclic-nucleotide phosphodiesterase (PDE4), EC 3.1.4.17, 3.1.4.35
   3',5'-Cyclic GMP + H2O -> GMP + H+  (cytosol)
   Genes: GLKHGKOO_01364 or GLKHGKOO_01848 or GLKHGKOO_02222 or GLKHGKOO_03271 or GLKHGKOO_04050
   Rhea 16957, 16958; KEGG R01234; MetaNetX MNXR100078

87. Linear diguanylate phosphodiesterase (LDGUNPD)
   5-Phosphoguanylyl(3->5)guanosine + H2O -> 2 GMP + H+  (cytosol)
   Genes: GLKHGKOO_01993
   MetaNetX MNXR101036

88. Nucleoside diphosphatase  GDP (NDP3), EC 3.6.1.42, 3.6.1.5, 3.6.1.6
   GDP + H2O -> GMP + H+ + Phosphate  (cytosol)
   Genes: GLKHGKOO_00746 or GLKHGKOO_02881
   Rhea 22156, 22157; KEGG R00328; MetaNetX MNXR101928

89. Nucleoside diphosphatase  UDP (NDP7), EC 3.1.3.2, 3.6.1.5, 3.6.1.6, 3.6.1.9
   H2O + UDP -> H+ + Phosphate + UMP  (cytosol)
   Genes: GLKHGKOO_02881
   KEGG R00155; MetaNetX MNXR101931

90. Nucleoside-diphosphate kinase (ATP:GDP) (NDPK1), EC 2.7.4.6
   ATP + GDP <-> ADP + GTP  (cytosol)
   Genes: GLKHGKOO_02247 or GLKHGKOO_03478
   Rhea 27686, 27687; KEGG R00330; MetaNetX MNXR96119

91. Nucleoside-diphosphate kinase (ATP:UDP) (NDPK2), EC 2.7.4.6
   ATP + UDP <-> ADP + UTP  (cytosol)
   Genes: GLKHGKOO_02247 or GLKHGKOO_03478
   Rhea 25098, 25099; KEGG R00156; MetaNetX MNXR101935

92. Nucleoside triphosphate pyrophosphorylase (utp) (NTPP8), EC 3.6.1.8, 3.6.1.9
   H2O + UTP -> H+ + Diphosphate + UMP  (cytosol)
   Genes: GLKHGKOO_00028 or GLKHGKOO_00511
   Rhea 29395, 29396; KEGG R00662; MetaNetX MNXR102055

93. Ribonucleoside triphosphate reductase  UTP (RNTR4), EC 1.17.4.2
   Reduced thioredoxin + UTP -> DUTP + H2O + Oxidized thioredoxin  (cytosol)
   Genes: GLKHGKOO_03675
   KEGG R02023; MetaNetX MNXR104079

94. Ribonucleoside-triphosphate reductase (UTP) (flavodoxin) (RNTR4c)
   Flavodoxin (reduced) - obsolete + UTP -> DUTP + Flavodoxin (oxidized) - obsolete + H2O  (cytosol)
   Genes: GLKHGKOO_02754 or (GLKHGKOO_00417 and GLKHGKOO_02754) or (GLKHGKOO_02754 and GLKHGKOO_03936) or (GLKHGKOO_00417 and GLKHGKOO_02754 and GLKHGKOO_02755 and GLKHGKOO_03594) or (GLKHGKOO_02754 and GLKHGKOO_02755 and GLKHGKOO_03594 and GLKHGKOO_03936)
   MetaNetX MNXR104080

95. Nicotinate-nucleotide adenylyltransferase (NNATr), EC 2.7.7.1, 2.7.7.18
   ATP + H+ + Nicotinate D-ribonucleotide <-> Deamino-NAD+ + Diphosphate  (cytosol)
   Genes: GLKHGKOO_02415
   Rhea 22860, 22861; KEGG R03005; MetaNetX MNXR101978

96. 5'-nucleotidase (XMP) (NTD10pp), EC 3.1.3.5
   H2O + Xanthosine 5'-phosphate -> Phosphate + Xanthosine  (periplasm)
   Genes: GLKHGKOO_02252 or GLKHGKOO_03800
   Rhea 28530, 28531; KEGG R02719; MetaNetX MNXR102029

97. 5'-nucleotidase (IMP) (NTD11pp), EC 3.1.3.5, 3.1.3.99
   H2O + IMP -> Inosine + Phosphate  (periplasm)
   Genes: GLKHGKOO_02252 or GLKHGKOO_03800
   Rhea 27718, 27719; KEGG R01126; MetaNetX MNXR102030

98. 5'-nucleotidase (dIMP) (periplasm) (NTD12pp)
   DIMP C10H12N4O7P + H2O -> Deoxyinosine + Phosphate  (periplasm)
   Genes: GLKHGKOO_02252 or GLKHGKOO_03800
   Rhea 29383, 29384; MetaNetX MNXR102031

99. 5'-nucleotidase (dUMP) (NTD1pp), EC 3.1.3.5, 3.1.3.89
   DUMP + H2O -> Deoxyuridine + Phosphate  (periplasm)
   Genes: GLKHGKOO_02252 or GLKHGKOO_03800
   Rhea 29355, 29356; KEGG R02102; MetaNetX MNXR102028

100. 5'-nucleotidase (UMP) (NTD2pp), EC 3.1.3.5
   H2O + UMP -> Phosphate + Uridine  (periplasm)
   Genes: GLKHGKOO_02131 or GLKHGKOO_02252 or GLKHGKOO_03800
   Rhea 29359, 29360; KEGG R00963; MetaNetX MNXR102032

101. 5'-nucleotidase (dCMP) (NTD3pp), EC 3.1.3.5, 3.1.3.89
   DCMP + H2O -> Deoxycytidine + Phosphate  (periplasm)
   Genes: GLKHGKOO_02252 or GLKHGKOO_03800
   Rhea 29363, 29364; KEGG R01664; MetaNetX MNXR102033

102. 5'-nucleotidase (CMP) (NTD4), EC 3.1.3.5, 3.1.3.91
   CMP + H2O -> Cytidine + Phosphate  (cytosol)
   Genes: GLKHGKOO_00534 or GLKHGKOO_03927
   Rhea 29367, 29368; KEGG R00511; MetaNetX MNXR102034

103. Cytidine deaminase (CYTD), EC 3.5.4.5
   Cytidine + H2O + H+ -> Ammonium + Uridine  (cytosol)
   Genes: GLKHGKOO_01288
   Rhea 16069, 16070; KEGG R01878; MetaNetX MNXR97039

104. ATP:cytidine 5'-phosphotransferase (CYTDK1), EC 2.7.1.213, 2.7.1.48
   ATP + Cytidine -> ADP + CMP + H+  (cytosol)
   Genes: GLKHGKOO_01366
   Rhea 24674, 24675; KEGG R00513; MetaNetX MNXR97041

105. Cytidine kinase (GTP) (CYTDK2), EC 2.7.1.213, 2.7.1.48
   Cytidine + GTP -> CMP + GDP + H+  (cytosol)
   Genes: GLKHGKOO_01366
   Rhea 28162, 28163; KEGG R00517; MetaNetX MNXR97042

106. 5'-nucleotidase (CMP) (NTD4pp), EC 3.1.3.5, 3.1.3.91
   CMP + H2O -> Cytidine + Phosphate  (periplasm)
   Genes: GLKHGKOO_02131 or GLKHGKOO_02252 or GLKHGKOO_03800
   Rhea 29367, 29368; KEGG R00511; MetaNetX MNXR102034

107. 5'-nucleotidase (dTMP) (NTD5pp), EC 3.1.3.35, 3.1.3.5, 3.1.3.89
   DTMP + H2O -> Phosphate + Thymidine  (periplasm)
   Genes: GLKHGKOO_02252 or GLKHGKOO_03800
   Rhea 11080, 11081; KEGG R01569; MetaNetX MNXR102035

108. 5'-nucleotidase (dAMP) (NTD6pp), EC 3.1.3.5, 3.1.3.89
   DAMP + H2O -> Deoxyadenosine + Phosphate  (periplasm)
   Genes: GLKHGKOO_02252 or GLKHGKOO_03800
   Rhea 29371, 29372; KEGG R02088; MetaNetX MNXR102036

109. 5'-nucleotidase (AMP) (NTD7), EC 3.1.3.5
   AMP + H2O -> Adenosine + Phosphate  (cytosol)
   Genes: GLKHGKOO_00534 or GLKHGKOO_03172 or GLKHGKOO_03927
   Rhea 29375, 29376; KEGG R00183; MetaNetX MNXR102037

110. Adenosine deaminase (ADA), EC 3.5.4.4
   Adenosine + H2O + H+ -> Inosine + Ammonium  (cytosol)
   Genes: GLKHGKOO_01613
   Rhea 24408, 24409; KEGG R01560; MetaNetX MNXR95432

111. Adenosine kinase (ADNK1), EC 2.7.1.20, 2.7.1.74
   Adenosine + ATP -> ADP + AMP + H+  (cytosol)
   Genes: GLKHGKOO_02247
   Rhea 20824, 20825; KEGG R00185; MetaNetX MNXR95456

112. 5'-nucleotidase (AMP) (NTD7pp), EC 3.1.3.5
   AMP + H2O -> Adenosine + Phosphate  (periplasm)
   Genes: GLKHGKOO_02131 or GLKHGKOO_02252 or GLKHGKOO_03800
   Rhea 29375, 29376; KEGG R00183; MetaNetX MNXR102037

113. 5'-nucleotidase (dGMP) (NTD8pp), EC 3.1.3.5, 3.1.3.89
   DGMP + H2O -> Deoxyguanosine + Phosphate  (periplasm)
   Genes: GLKHGKOO_02252 or GLKHGKOO_03800
   Rhea 29379, 29380; KEGG R01968; MetaNetX MNXR102038

114. 5'-nucleotidase (GMP) (NTD9pp), EC 3.1.3.5
   GMP + H2O -> Guanosine + Phosphate  (periplasm)
   Genes: GLKHGKOO_02131 or GLKHGKOO_02252 or GLKHGKOO_03800
   Rhea 27714, 27715; KEGG R01227; MetaNetX MNXR100381

115. Nucleoside-triphosphatase (GTP) (NTP3), EC 3.6.1.15, 3.6.1.5, 3.6.5.1, 3.6.5.2, 3.6.5.3, 3.6.5.4, 3.6.5.5, 3.6.5.6
   GTP + H2O -> GDP + H+ + Phosphate  (cytosol)
   Genes: GLKHGKOO_00548 or GLKHGKOO_01265 or GLKHGKOO_01902 or GLKHGKOO_02680 or GLKHGKOO_02861 or GLKHGKOO_04025 or GLKHGKOO_04193 or (GLKHGKOO_01902 and GLKHGKOO_03641)
   Rhea 19669, 19670; KEGG R00335; MetaNetX MNXR102043

116. Nucleoside-triphosphatase (GTP) (periplasm) (NTP3pp), EC 3.6.1.15, 3.6.1.5, 3.6.5.1, 3.6.5.2, 3.6.5.3, 3.6.5.4, 3.6.5.5, 3.6.5.6
   GTP + H2O -> GDP + H+ + Phosphate  (periplasm)
   Rhea 19669, 19670; KEGG R00335; MetaNetX MNXR102043

117. Nucleoside triphosphate pyrophosphorylase (gtp) (NTPP2), EC 3.6.1.-, 3.6.1.8, 3.6.1.9
   GTP + H2O -> GMP + H+ + Diphosphate  (cytosol)
   Genes: GLKHGKOO_00511 or GLKHGKOO_02533
   Rhea 29391, 29392; KEGG R00426; MetaNetX MNXR102052

118. Nucleoside triphosphate pyrophosphorylase (atp) (NTPP6), EC 3.6.1.8, 3.6.1.9
   ATP + H2O -> AMP + H+ + Diphosphate  (cytosol)
   Genes: GLKHGKOO_00511 or GLKHGKOO_00942
   Rhea 14245, 14246; KEGG R00087; MetaNetX MNXR102054

119. Nucleoside triphosphate tripolyhydrolase (NTPTP2)
   GTP + H2O -> Guanosine + Inorganic triphosphate  (cytosol)
   Genes: GLKHGKOO_02478
   Rhea 30559, 30560; MetaNetX MNXR102058

120. Pyruvate kinase(2) (PYK2), EC 2.7.1.40
   H+ + Phosphoenolpyruvate + UDP -> Pyruvate + UTP  (cytosol)
   Genes: GLKHGKOO_03229
   KEGG R00659; MetaNetX MNXR103372

121. Pyruvate kinase(3) (PYK3), EC 2.7.1.40
   GDP + H+ + Phosphoenolpyruvate -> GTP + Pyruvate  (cytosol)
   Genes: GLKHGKOO_03229
   Rhea 30295, 30296; KEGG R00430; MetaNetX MNXR100460

122. Ribonucleoside-diphosphate reductase (ADP) (RNDR1), EC 1.17.4.1
   ADP + Reduced thioredoxin -> DADP + H2O + Oxidized thioredoxin  (cytosol)
   Genes: GLKHGKOO_02263 or GLKHGKOO_03675 or GLKHGKOO_03858 or GLKHGKOO_03985 or (GLKHGKOO_01228 and GLKHGKOO_01229) or (GLKHGKOO_03673 and GLKHGKOO_03674) or (GLKHGKOO_01228 and GLKHGKOO_01229 and GLKHGKOO_03416) or (GLKHGKOO_01228 and GLKHGKOO_01229 and GLKHGKOO_03858)
   KEGG R02017; MetaNetX MNXR104060

123. Deoxyadenylate kinase (DADK), EC 2.7.4.11, 2.7.4.13, 2.7.4.3
   ATP + DAMP <-> ADP + DADP  (cytosol)
   Genes: GLKHGKOO_02247
   Rhea 23100, 23101; KEGG R01547; MetaNetX MNXR96117

124. Nucleoside-diphosphate kinase (ATP:dADP) (NDPK8), EC 2.7.4.6
   ATP + DADP <-> ADP + DATP  (cytosol)
   Genes: GLKHGKOO_02247 or GLKHGKOO_03478
   Rhea 27674, 27675; KEGG R01137; MetaNetX MNXR101940

125. DATP amine hydrolysis (spontaneous) (DATPHs)
   DATP + H2O + H+ -> DITP(4-) + Ammonium  (cytosol)
   Genes: none (spontaneous)
   MetaNetX MNXR97174

126. Nucleoside-triphosphatase (dITP) (NTP11)
   DITP(4-) + H2O -> DIDP; 2'-deoxyinosine-5'-diphosphate(3-) + H+ + Phosphate  (cytosol)
   Genes: GLKHGKOO_02631
   Rhea 30859, 30860; MetaNetX MNXR102040

127. Nucleoside triphosphate pyrophosphorylase (ditp) (NTPP10), EC 3.6.1.-, 3.6.1.66
   DITP(4-) + H2O -> DIMP C10H12N4O7P + H+ + Diphosphate  (cytosol)
   Genes: GLKHGKOO_00372
   Rhea 28342, 28343; KEGG R03531; MetaNetX MNXR102050

128. 5'-nucleotidase (dIMP) (NTD12)
   DIMP C10H12N4O7P + H2O -> Deoxyinosine + Phosphate  (cytosol)
   Genes: GLKHGKOO_00534 or GLKHGKOO_01194 or GLKHGKOO_03172
   Rhea 29383, 29384; MetaNetX MNXR102031

129. Nucleoside triphosphate pyrophosphorylase (datp) (NTPP5), EC 3.6.1.19, 3.6.1.9
   DATP + H2O -> DAMP + H+ + Diphosphate  (cytosol)
   Genes: GLKHGKOO_00511 or GLKHGKOO_01560
   Rhea 28334, 28335; MetaNetX MNXR97173

130. 5'-nucleotidase (dAMP) (NTD6), EC 3.1.3.5, 3.1.3.89
   DAMP + H2O -> Deoxyadenosine + Phosphate  (cytosol)
   Genes: GLKHGKOO_00534 or GLKHGKOO_01194
   Rhea 29371, 29372; KEGG R02088; MetaNetX MNXR102036

131. Deoxyadenosine deaminase (DADA), EC 3.5.4.4
   Deoxyadenosine + H2O + H+ -> Deoxyinosine + Ammonium  (cytosol)
   Genes: GLKHGKOO_01613
   Rhea 28190, 28191; KEGG R02556; MetaNetX MNXR97076

132. Ribonucleoside-diphosphate reductase (ADP) (glutaredoxin) (RNDR1b)
   ADP + Glutaredoxin (reduced) -> DADP + Glutaredoxin (oxidized) + H2O  (cytosol)
   Genes: GLKHGKOO_03673 or (GLKHGKOO_00996 and GLKHGKOO_03673) or (GLKHGKOO_01581 and GLKHGKOO_03673) or (GLKHGKOO_02877 and GLKHGKOO_03673) or (GLKHGKOO_03673 and GLKHGKOO_03674) or (GLKHGKOO_00996 and GLKHGKOO_03673 and GLKHGKOO_03674) or (GLKHGKOO_01581 and GLKHGKOO_03673 and GLKHGKOO_03674) or (GLKHGKOO_02877 and GLKHGKOO_03673 and GLKHGKOO_03674)
   MetaNetX MNXR104061

133. Ribonucleoside-diphosphate reductase (GDP) (RNDR2), EC 1.17.4.1
   GDP + Reduced thioredoxin -> DGDP + H2O + Oxidized thioredoxin  (cytosol)
   Genes: GLKHGKOO_02263 or GLKHGKOO_03675 or GLKHGKOO_03858 or GLKHGKOO_03985 or (GLKHGKOO_01228 and GLKHGKOO_01229) or (GLKHGKOO_03673 and GLKHGKOO_03674) or (GLKHGKOO_01228 and GLKHGKOO_01229 and GLKHGKOO_03416) or (GLKHGKOO_01228 and GLKHGKOO_01229 and GLKHGKOO_03858)
   KEGG R02019; MetaNetX MNXR104062

134. Deoxyguanylate kinase (dGMP:ATP) (DGK1), EC 2.7.4.12, 2.7.4.13, 2.7.4.8
   ATP + DGMP <-> ADP + DGDP  (cytosol)
   Genes: GLKHGKOO_02911
   Rhea 12697, 12698; KEGG R02090; MetaNetX MNXR97320

135. Nucleoside-diphosphate kinase (ATP:dGDP) (NDPK5), EC 2.7.4.6
   ATP + DGDP <-> ADP + DGTP  (cytosol)
   Genes: GLKHGKOO_02247 or GLKHGKOO_03478
   Rhea 27690, 27691; KEGG R01857; MetaNetX MNXR96118

136. Nucleoside triphosphate pyrophosphorylase (dgtp) (NTPP1), EC 3.6.1.-, 3.6.1.19, 3.6.1.9
   DGTP + H2O -> DGMP + H+ + Diphosphate  (cytosol)
   Genes: GLKHGKOO_00511 or GLKHGKOO_02533
   Rhea 28362, 28363; KEGG R01855; MetaNetX MNXR102049

137. 5'-nucleotidase (dGMP) (NTD8), EC 3.1.3.5, 3.1.3.89
   DGMP + H2O -> Deoxyguanosine + Phosphate  (cytosol)
   Genes: GLKHGKOO_00534 or GLKHGKOO_01194 or GLKHGKOO_03172
   Rhea 29379, 29380; KEGG R01968; MetaNetX MNXR102038

138. Nucleoside triphosphate tripolyhydrolase (NTPTP1), EC 3.1.5.1
   DGTP + H2O -> Deoxyguanosine + Inorganic triphosphate  (cytosol)
   Genes: GLKHGKOO_02478
   Rhea 15193, 15194; KEGG R01856; MetaNetX MNXR102057

139. Ribonucleoside-diphosphate reductase (GDP) (glutaredoxin) (RNDR2b)
   GDP + Glutaredoxin (reduced) -> DGDP + Glutaredoxin (oxidized) + H2O  (cytosol)
   Genes: GLKHGKOO_03673 or (GLKHGKOO_00996 and GLKHGKOO_03673) or (GLKHGKOO_01581 and GLKHGKOO_03673) or (GLKHGKOO_02877 and GLKHGKOO_03673) or (GLKHGKOO_03673 and GLKHGKOO_03674) or (GLKHGKOO_00996 and GLKHGKOO_03673 and GLKHGKOO_03674) or (GLKHGKOO_01581 and GLKHGKOO_03673 and GLKHGKOO_03674) or (GLKHGKOO_02877 and GLKHGKOO_03673 and GLKHGKOO_03674)
   MetaNetX MNXR104063

140. Ribonucleoside-diphosphate reductase (UDP) (RNDR4), EC 1.17.4.1
   Reduced thioredoxin + UDP -> DUDP + H2O + Oxidized thioredoxin  (cytosol)
   Genes: GLKHGKOO_02263 or GLKHGKOO_03675 or GLKHGKOO_03858 or GLKHGKOO_03985 or (GLKHGKOO_01228 and GLKHGKOO_01229) or (GLKHGKOO_03673 and GLKHGKOO_03674) or (GLKHGKOO_01228 and GLKHGKOO_01229 and GLKHGKOO_03416) or (GLKHGKOO_01228 and GLKHGKOO_01229 and GLKHGKOO_03858)
   KEGG R02018; MetaNetX MNXR104066

141. Ribonucleoside-diphosphate reductase (UDP) (glutaredoxin) (RNDR4b)
   Glutaredoxin (reduced) + UDP -> DUDP + Glutaredoxin (oxidized) + H2O  (cytosol)
   Genes: GLKHGKOO_03673 or (GLKHGKOO_00996 and GLKHGKOO_03673) or (GLKHGKOO_01581 and GLKHGKOO_03673) or (GLKHGKOO_02877 and GLKHGKOO_03673) or (GLKHGKOO_03673 and GLKHGKOO_03674) or (GLKHGKOO_00996 and GLKHGKOO_03673 and GLKHGKOO_03674) or (GLKHGKOO_01581 and GLKHGKOO_03673 and GLKHGKOO_03674) or (GLKHGKOO_02877 and GLKHGKOO_03673 and GLKHGKOO_03674)
   MetaNetX MNXR104067

142. Ribonucleoside triphosphate reductase  ATP (RNTR1), EC 1.17.4.2
   ATP + Reduced thioredoxin -> DATP + H2O + Oxidized thioredoxin  (cytosol)
   Genes: GLKHGKOO_03675
   KEGG R02014; MetaNetX MNXR104070

143. Ribonucleoside-triphosphate reductase (ATP) (flavodoxin) (RNTR1c)
   ATP + Flavodoxin (reduced) - obsolete -> DATP + Flavodoxin (oxidized) - obsolete + H2O  (cytosol)
   Genes: GLKHGKOO_02754 or (GLKHGKOO_00417 and GLKHGKOO_02754) or (GLKHGKOO_02754 and GLKHGKOO_03936) or (GLKHGKOO_00417 and GLKHGKOO_02754 and GLKHGKOO_02755 and GLKHGKOO_03594) or (GLKHGKOO_02754 and GLKHGKOO_02755 and GLKHGKOO_03594 and GLKHGKOO_03936)
   MetaNetX MNXR104071

144. Ribonucleoside triphosphate reductase  GTP (RNTR2), EC 1.17.4.2
   GTP + Reduced thioredoxin -> DGTP + H2O + Oxidized thioredoxin  (cytosol)
   Genes: GLKHGKOO_03675
   KEGG R02020; MetaNetX MNXR104073

145. Ribonucleoside-triphosphate reductase (GTP) (flavodoxin) (RNTR2c)
   Flavodoxin (reduced) - obsolete + GTP -> DGTP + Flavodoxin (oxidized) - obsolete + H2O  (cytosol)
   Genes: GLKHGKOO_02754 or (GLKHGKOO_00417 and GLKHGKOO_02754) or (GLKHGKOO_02754 and GLKHGKOO_03936) or (GLKHGKOO_00417 and GLKHGKOO_02754 and GLKHGKOO_02755 and GLKHGKOO_03594) or (GLKHGKOO_02754 and GLKHGKOO_02755 and GLKHGKOO_03594 and GLKHGKOO_03936)
   MetaNetX MNXR104074